trehalose degradation VI (periplasmic) in an organism or community that the file does not name
Subsystem of GCA_013009555.1 (dienerlab/2026_strain_course), a genome-scale metabolic model of an organism or community that the file does not name. It holds 5 reactions and 6 genes.

reaction | equation | compartment | EC | gene rule | PMID
rxn00007_c0: alpha,alpha-Trehalose glucohydrolase | H2O + TRHL => 2 D-Glucose | cytosol | 3.2.1.28 | CP046176_1_2270 | -
rxn01171_c0: D-glucose 1-epimerase | D-Glucose <=> beta-D-Glucose | cytosol | 5.1.3.3 | CP046176_1_1002 or CP046176_1_1005 or CP046176_1_2593 or CP046176_1_3986 or CP046176_1_881 | -
rxn08582_c0: aldose-1-epimerase | beta D-Galactose <=> Galactose | cytosol | 5.1.3.3 | CP046176_1_1002 or CP046176_1_1005 or CP046176_1_2593 or CP046176_1_3986 or CP046176_1_881 | -
rxn15002_c0: R06103 | H2O + TRHL => 2 ALPHA-D-GLUCOSE | cytosol | 3.2.1.28 | CP046176_1_2270 | -
rxn29921_c0: Trehalase | H2O + TRHL => 2 beta-D-Glucose | cytosol | 3.2.1.28 | CP046176_1_2270 | -